AGORA2 Escherichia coli KTE98: Pyruvate metabolism
Organism: Escherichia coli KTE98
34 reactions and 73 genes.

1. L-Citramalyl-CoA hydro-lyase (3SCITMCOAHL)
   (3S)-citramalyl-CoA(5-) <-> H2O + itaconyl-CoA(5-)  (cytosol)
   Genes: A1WI_RS17780

2. aldehyde dehydrogenase (aminoacetaldehyde, nad[c]) (AACGLYDH), EC 1.2.1.3
   Aminoacetaldehyde + H2O + NAD+ <-> Glycine + 2 H+ + NADH  (cytosol)
   Genes: WP_000183976.1 or WP_000153502.1 or WP_000115972.1 or WP_001075686.1
   MetaNetX MNXR27865

3. (R)-Acetoin racemase (ACTNR)
   (R)-Acetoin <-> (S)-Acetoin  (cytosol)
   Genes: WP_001572031.1 or A1WI_RS16650 or WP_000816280.1 or A1WI_RS16015

4. 2-Oxogluterate synthase (AKGS), EC 1.2.4.2, 1.8.1.4, 2.3.1.61
   CO2 + NADH + Succinyl-CoA -> 2-Oxoglutarate + CoA + NAD+  (cytosol)
   Genes: A1WI_RS02550 or A1WI_RS02555
   MetaNetX MNXR595

5. alcohol dehydrogenase (glycerol) (ALCD19), EC 1.1.1.1
   D-Glyceraldehyde + H+ + NADH <-> Glycerol + NAD+  (cytosol)
   Genes: WP_001058802.1 or A1WI_RS22225 or A1WI_RS06865 or A1WI_RS07815 or A1WI_RS00575 or A1WI_RS18800 or A1WI_RS17185
   MetaNetX MNXR68334

6. Lactaldehyde Dehydrogenase (LCADi), EC 1.2.1.22
   H2O + (S)-lactaldehyde + NAD+ -> 2 H+ + L-lactate + NADH  (cytosol)
   Genes: A1WI_RS17175 or A1WI_RS07135
   Rhea 14280; KEGG R01446; MetaNetX MNXR101018

7. S lactate acetaldehyde lyase formate forming (LACL)
   L-lactate -> Acetaldehyde + Formate  (cytosol)
   Genes: A1WI_RS21590

8. acetaldehyde dehydrogenase (acetylating) (ACALD), EC 1.2.1.10
   Acetaldehyde + CoA + NAD+ <-> Acetyl-CoA + H+ + NADH  (cytosol)
   Genes: A1WI_RS07815 or WP_000044319.1 or A1WI_RS11035
   MetaNetX MNXR353

9. Acetyl-CoA:carbon-dioxide ligase (ADP-forming) (ACCOACL), EC 6.4.1.2
   Acetyl-CoA + Carboxybiotin-carboxyl-carrier protein -> Holocarboxylase (biotin covalent bound to Lys residue of apoC) + Malonyl-CoA  (cytosol)
   Genes: A1WI_RS10460 and A1WI_RS20470
   MetaNetX MNXR48676

10. Pyruvate-flavodoxin oxidoreductase (EC 1.2.7.-) (POR4), EC 1.2.7.1
   Acetyl-CoA + CO2 + Reduced ferredoxin <-> CoA + Oxidized ferredoxin + H+ + Pyruvate  (cytosol)
   Genes: A1WI_RS07230
   MetaNetX MNXR84837

11. 2-aceto-2-hydroxybutanoate synthase (ACHBS), EC 2.2.1.6
   2-Oxobutanoate + H+ + Pyruvate -> (S)-2-Aceto-2-hydroxybutanoate + CO2  (cytosol)
   Genes: WP_001387298.1 or WP_000168455.1 or WP_000751631.1
   MetaNetX MNXR76182

12. 4-hydroxy-2-oxohexanoate pyruvate-lyase (propanal-forming) (HOHPL)
   Propanal + Pyruvate <-> 4-Hydroxy-2-oxohexanoate  (cytosol)
   Genes: A1WI_RS00705 or WP_001013507.1

13. D-Lactate Dehydrogenase (LDH_D), EC 1.1.1.28
   D-lactate + NAD+ <-> H+ + NADH + Pyruvate  (cytosol)
   Genes: (A1WI_RS07215 or WP_000097369.1 or A1WI_RS03395) or (A1WI_RS07215 or A1WI_RS03395 or WP_000097369.1)
   Rhea 16372; KEGG R00704; MetaNetX MNXR101037

14. pyruvate formate lyase (PFL), EC 2.3.1.54
   CoA + Pyruvate -> Acetyl-CoA + Formate  (cytosol)
   Genes: (A1WI_RS14805 or A1WI_RS03090 or A1WI_RS19385) or (A1WI_RS03095 or A1WI_RS09385 or A1WI_RS19390)
   MetaNetX MNXR4175

15. phosphotransacetylase (PTAr), EC 2.3.1.8
   Acetyl-CoA + phosphate <-> Acetyl phosphate + CoA  (cytosol)
   Genes: A1WI_RS10360 or WP_000086732.1
   MetaNetX MNXR4502

16. acetate kinase (ACKr), EC 2.7.2.1
   Acetate + ATP <-> Acetyl phosphate + ADP  (cytosol)
   Genes: (WP_000095707.1 or A1WI_RS14810 or A1WI_RS10355) or A1WI_RS14810
   MetaNetX MNXR390

17. acylphosphatase (2) (ACYP_2), EC 3.6.1.7
   Acetyl phosphate + H2O -> Acetate + H+ + phosphate  (cytosol)
   Genes: A1WI_RS09050
   MetaNetX MNXR461

18. Pyrophosphate:acetate phosphotransferase (PPIACPT)
   Acetate + Diphosphate -> Acetyl phosphate + phosphate  (cytosol)
   Genes: WP_000240546.1 or WP_000661638.1 or WP_000037995.1 or A1WI_RS01510 or A1WI_RS00540 or WP_000855404.1 or A1WI_RS18535
   MetaNetX MNXR8294

19. Formate-hydrogen lyase (FHL), EC 1.2.1.2, 1.12.1.2
   Formate + H+ -> CO2 + Hydrogen  (cytosol)
   MetaNetX MNXR68996

20. pyruvate oxidase (POX), EC 1.2.2.2
   H2O + Pyruvate + Ubiquinone-8 -> Acetate + CO2 + Ubiquinol-8  (cytosol)
   Genes: A1WI_RS03345
   MetaNetX MNXR55841

21. pyruvate oxidase (PYROX), EC 1.2.3.3
   H+ + O2 + phosphate + Pyruvate -> Acetyl phosphate + CO2 + Hydrogen peroxide  (cytosol)
   Genes: WP_000815366.1
   MetaNetX MNXR4372

22. L-Lactate dehydrogenase, irreversible (L_LACD)
   2 Ferricytochrome c + L-lactate -> 2 Ferrocytochrome C + 2 H+ + Pyruvate  (cytosol)
   Genes: A1WI_RS17265

23. L-Lactate dehydrogenase (ubiquinone) (L_LACD2), EC 1.1.2.3
   L-lactate + Ubiquinone-8 -> Pyruvate + Ubiquinol-8  (cytosol)
   Genes: A1WI_RS17265
   MetaNetX MNXR55668

24. L-Lactate dehydrogenase (menaquinone) (L_LACD3), EC 1.1.2.3
   L-lactate + Menaquinone 8 -> Menaquinol 8 + Pyruvate  (cytosol)
   Genes: A1WI_RS17265
   MetaNetX MNXR69304

25. Lactaldehyde reductase (glycolaldehyde) (LCAR2)
   glycolaldehyde + H+ + NADH <-> 1,2-Ethanediol + NAD+  (cytosol)
   Genes: A1WI_RS12745 or WP_001571828.1
   MetaNetX MNXR14888

26. Malic Enzyme (NADP) (ME2), EC 1.1.1.40
   L-malate + NADP+ -> CO2 + NADPH + Pyruvate  (cytosol)
   Genes: A1WI_RS11080 or WP_001571750.1
   Rhea 18256; KEGG R00216; MetaNetX MNXR101443

27. Dihydroxyacetone phosphotransferase (DHAPT), EC 2.7.1.121
   glycerone + Phosphoenolpyruvate -> Dihydroxyacetone phosphate + Pyruvate  (cytosol)
   Genes: A1WI_RS08020 or A1WI_RS08020 or A1WI_RS08020 or A1WI_RS08015 or A1WI_RS08020 or A1WI_RS08010
   MetaNetX MNXR1539

28. Methylglyoxal Synthase (MGSA), EC 4.2.3.3
   Dihydroxyacetone phosphate -> methylglyoxal + phosphate  (cytosol)
   Genes: WP_001295939.1 or A1WI_RS09075
   Rhea 17940; KEGG R01016; MetaNetX MNXR101551

29. Lactoylglutathione Lyase (LGTHL), EC 4.4.1.5
   Reduced glutathione + methylglyoxal -> (R)-S-lactoylglutathionate(1-)  (cytosol)
   Genes: A1WI_RS05805 or WP_001237796.1
   Rhea 19072; KEGG R02530; MetaNetX MNXR100355

30. Hydroxyacylglutathione Hydrolase (GLYOX), EC 3.1.2.6
   H2O + (R)-S-lactoylglutathionate(1-) -> Reduced glutathione + H+ + D-lactate  (cytosol)
   Genes: A1WI_RS00045 or WP_001052730.1
   Rhea 25248; KEGG R01736; MetaNetX MNXR100353

31. D-Lactate dehydrogenase irreversible (D_LACD), EC 1.1.2.4, 1.1.2.5
   2 Ferricytochrome c + D-lactate -> 2 Ferrocytochrome C + 2 H+ + Pyruvate  (cytosol)
   Genes: WP_000097369.1 or A1WI_RS03395 or A1WI_RS07215
   MetaNetX MNXR68632

32. D-lactate dehydrogenase (LDH_D2), EC 1.1.2.4
   D-lactate + Ubiquinone-8 -> Pyruvate + Ubiquinol-8  (cytosol)
   Genes: A1WI_RS07215 or WP_000097369.1 or A1WI_RS03395
   MetaNetX MNXR69308

33. phosphoenolpyruvate carboxylase (PPC), EC 4.1.1.31
   CO2 + H2O + Phosphoenolpyruvate -> H+ + Oxaloacetate + phosphate  (cytosol)
   Genes: WP_001005579.1 or A1WI_RS19410

34. Pyrophosphate:oxaloacetate carboxy-lyase (transphosphorylating) (PPIOAACL)
   Oxaloacetate + Diphosphate -> CO2 + Phosphoenolpyruvate + phosphate  (cytosol)
   Genes: A1WI_RS13435 or WP_000122080.1
   MetaNetX MNXR6073

Genes: A1WI_RS17780, WP_000183976.1, WP_000153502.1, WP_000115972.1, WP_001075686.1, A1WI_RS07815, WP_000044319.1, A1WI_RS11035, A1WI_RS10460, A1WI_RS20470, WP_001387298.1, WP_000168455.1, WP_000751631.1, WP_000095707.1, A1WI_RS14810, A1WI_RS10355, WP_001572031.1, A1WI_RS16650, WP_000816280.1, A1WI_RS16015, A1WI_RS09050, A1WI_RS02550, A1WI_RS02555, WP_001058802.1, A1WI_RS22225, A1WI_RS06865, A1WI_RS00575, A1WI_RS18800, A1WI_RS17185, A1WI_RS08020, A1WI_RS08015, A1WI_RS08010, WP_000097369.1, A1WI_RS03395, A1WI_RS07215, A1WI_RS00045, WP_001052730.1, A1WI_RS00705, WP_001013507.1, A1WI_RS21590, A1WI_RS17175, A1WI_RS07135, A1WI_RS12745, WP_001571828.1, A1WI_RS05805, WP_001237796.1, A1WI_RS17265, A1WI_RS11080, WP_001571750.1, WP_001295939.1, A1WI_RS09075, A1WI_RS14805, A1WI_RS03090, A1WI_RS19385, A1WI_RS03095, A1WI_RS09385, A1WI_RS19390, A1WI_RS07230, A1WI_RS03345, WP_001005579.1, A1WI_RS19410, WP_000240546.1, WP_000661638.1, WP_000037995.1, A1WI_RS01510, A1WI_RS00540, WP_000855404.1, A1WI_RS18535, A1WI_RS13435, WP_000122080.1, A1WI_RS10360, WP_000086732.1, WP_000815366.1